AGORA2 Enterococcus faecalis B4018: Starch and sucrose metabolism
Organism: Enterococcus faecalis B4018
10 reactions and 12 genes.

- cellobiose + Water → 2 D-glucose in the cytosol. 1,4-beta-D-Glucan glucohydrolase (EC 3.2.1.21), encoded by SQ7_RS10860 or SQ7_RS09085 or SQ7_RS09110 or SQ7_RS07935.
- Water + alpha-Methyl-D-glucoside ⇌ D-glucose + methanol in the cytosol. beta-glucosidase (methyl-alpha-D-glucoside) (EC 3.2.1.21), encoded by SQ7_RS10860 or SQ7_RS09085 or SQ7_RS09110 or SQ7_RS07935.
- Water + beta-Methylglucoside ⇌ D-glucose + methanol in the cytosol. beta-glucosidase (EC 3.2.1.21), encoded by SQ7_RS09110 or SQ7_RS07935 or SQ7_RS10860 or SQ7_RS09085.
- Maltose + hydrogenphosphate ⇌ beta D-Glucose 1-phosphate + D-glucose in the cytosol. Maltose phosphorylase (EC 2.4.1.8), encoded by unknown gene and SQ7_RS07630.
- hydrogenphosphate + Trehalose ⇌ beta D-Glucose 1-phosphate + D-glucose in the cytosol. alpha,alpha-Trehalose:orthophosphate beta-D-glucosyltransferase (EC 2.4.1.64), encoded by SQ7_RS07630 and unknown gene.
- Water + Sucrose 6-phosphate → D-Fructose + D-Glucose 6-phosphate in the cytosol. beta-fructofuranosidase (EC 3.2.1.26), no gene assigned.
- hydrogenphosphate + alpha,alpha-Trehalose 6-phosphate ⇌ D-Glucose 1-phosphate + D-Glucose 6-phosphate in the cytosol. trehalose 6-phosphate:phosphate b-D-glucosyltransferase (EC 2.4.1.216), encoded by SQ7_RS18225.
- Water + Maltose → 2 D-glucose in the cytosol. Alpha-Glucosidase (EC 3.2.1.20), encoded by SQ7_RS09635 or SQ7_RS11880.
- Water + Maltose 6-phosphate → D-Glucose 6-phosphate + D-glucose in the cytosol. maltose-6-phosphate hydrolase (EC 3.2.1.122), no gene assigned.
- Acetyl-CoA + Maltose ⇌ Acetyl-maltose + Coenzyme A in the cytosol. maltose O-acetyltransferase (EC 2.3.1.79), encoded by SQ7_RS17280 or SQ7_RS08245 or SQ7_RS17005 or SQ7_RS05100.